SRR9220722.asm1 (Gibbons-Lab/2021_microbiome_course_data): Glutamate metabolism
Organism: an organism or community that the file does not name
9 reactions and 20 genes.
The model file names no subsystems; reactions are grouped by the subsystem or pathway that their identifiers have in BiGG, VMH, KEGG or MetaCyc, so a group may be only a fragment of its pathway.

- L-Glutamine + H2O -> L-Glutamate + Ammonium in the periplasm. Glutaminase (EC 1.4.1.13, 1.4.7.1, 3.5.1.2, 3.5.1.38, 4.3.3.6, 6.3.4.2, 6.3.5.2, 6.3.5.4, 6.3.5.5), encoded by k141_166_155 or k141_96_18.
- N-Acetyl-D-glucosamine 1-phosphate + H+ + UTP <-> Diphosphate + UDP-N-acetyl-D-galactosamine in the cytosol. UDP N acetylglucosamine diphosphorylase (EC 2.7.7.23), encoded by k141_122_65.
- ATP + L-Glutamate + Ammonium -> ADP + L-Glutamine + H+ + Phosphate in the cytosol. Glutamine synthetase (EC 6.3.1.2), encoded by k141_211_4 or k141_29_46.
- L-Glutamine + H2O -> L-Glutamate + Ammonium in the cytosol. Glutaminase (EC 1.4.1.13, 1.4.7.1, 3.5.1.2, 3.5.1.38, 4.3.3.6, 6.3.4.2, 6.3.5.2, 6.3.5.4, 6.3.5.5), encoded by k141_105_10 or k141_150_23 or k141_159_41 or k141_166_200 or k141_169_198 or k141_169_199 or k141_1_55 or k141_96_18.
- L-Glutamate + H+ -> 4-Aminobutanoate + CO2 in the cytosol. Glutamate Decarboxylase (EC 4.1.1.15), encoded by k141_4_1 or k141_96_38.
- L-Glutamate + H2O + NAD+ <-> 2-Oxoglutarate + H+ + NADH + Ammonium in the cytosol. Glutamate dehydrogenase  NAD (EC 1.4.1.2, 1.4.1.3, 1.4.1.4), encoded by k141_166_150.
- L-Glutamate + H2O + NADP+ <-> 2-Oxoglutarate + H+ + NADPH + Ammonium in the cytosol. Glutamate dehydrogenase (NADP) (EC 1.4.1.13, 1.4.1.3, 1.4.1.4), encoded by k141_166_150 or (k141_128_195 and k141_128_196).
- 2-Oxoglutarate + L-Glutamine + H+ + NADH -> 2 L-Glutamate + NAD+ in the cytosol. Glutamate synthase  NADH2 (EC 1.4.1.14), encoded by k141_128_195 or k141_159_41 or (k141_128_195 and k141_128_196) or (k141_128_195 and k141_59_186 and k141_96_287).
- 2-Oxoglutarate + L-Glutamine + H+ + NADPH -> 2 L-Glutamate + NADP+ in the cytosol. Glutamate synthase (NADPH) (EC 1.4.1.13), encoded by k141_128_195 or k141_128_196 or k141_159_41 or (k141_128_195 and k141_128_196) or (k141_128_195 and k141_96_107).